Fatty Acid Metabolism in an organism or community that the file does not name
Subsystem of GCF_000160535.1 (canc1993/cheshire-gapfilling), a genome-scale metabolic model of an organism or community that the file does not name. It holds 6 reactions.
The model file names no subsystems; reactions are grouped by the subsystem or pathway that their identifiers have in BiGG, VMH, KEGG or MetaCyc, so a group may be only a fragment of its pathway.

reaction | equation | compartment | EC | gene rule | PMID
FAO10 | ATP + 9 CoA + 7 FAD + 8 H2O + 8 NAD+ + Octadecenoate (n-C18:1) → 9 Acetyl-CoA + AMP + 7 FADH2 + 8 H+ + 8 NADH + Diphosphate | cytosol | - | - | -
FAO11 | ATP + 8 CoA + 6 FAD + 7 H2O + Hexadecenoate (n-C16:1) + 7 NAD+ → 8 Acetyl-CoA + AMP + 6 FADH2 + 7 H+ + 7 NADH + Diphosphate | cytosol | - | - | -
FAO2: Fatty acid oxidation (n-C16:0) | ATP + 8 CoA + 7 FAD + 7 H2O + Hexadecanoate (n-C16:0) + 7 NAD+ → 8 Acetyl-CoA + AMP + 7 FADH2 + 7 H+ + 7 NADH + Diphosphate | cytosol | - | - | -
PLIPA1E180 | H2O + Phosphatidylethanolamine (dioctadecanoyl, n-C18:0) → 2-Acyl-sn-glycero-3-phosphoethanolamine (n-C18:0) + H+ + Octadecanoate (n-C18:0) | cytosol | 3.1.1.32 | - | -
FAO3: Fatty acid oxidation (octadecanoate) | ATP + 9 CoA + 8 FAD + 8 H2O + 8 NAD+ + Octadecanoate (n-C18:0) → 9 Acetyl-CoA + AMP + 8 FADH2 + 8 H+ + 8 NADH + Diphosphate | cytosol | - | - | -
FAS200 | 3 H+ + Malonyl-CoA + 2 NADPH + Octadecanoate (n-C18:0) → CO2 + CoA + H2O + 2 NADP+ + Arachidic acid | cytosol | - | - | -